Tropane, piperidine and pyridine alkaloid biosynthesis in Thermoanaerobacter pseudethanolicus (strain ATCC 33223 / 39E)
Subsystem of Path2Models BMID000000141086, a genome-scale metabolic model of Thermoanaerobacter pseudethanolicus (strain ATCC 33223 / 39E). It holds 3 reactions and 4 genes.
The model assigns no subsystems; reactions are grouped by the KEGG pathway of their KEGG reaction, so a group may be only a fragment of its pathway. Arrows are two-way because the pipeline did not curate directions.

reaction | equation | compartment | EC | gene rule | PMID
L-Phenylalanine:2-oxoglutarate aminotransferase | 2-oxoglutarate + L-phenylalanine ⇌ keto-phenylpyruvate + L-glutamate | intracellular | 2.6.1.1, 2.6.1.24, 2.6.1.42, 2.6.1.5, 2.6.1.57, 2.6.1.58, 2.6.1.60, 2.6.1.7, 2.6.1.9 | Teth39_0517 or Teth39_1184 or MetaCyc_GH4W_1218_MONOMER | -
L-phenylalanine:pyruvate aminotransferase | pyruvate + L-phenylalanine ⇌ keto-phenylpyruvate + L-alanine zwitterion | intracellular | 2.6.1.58 | Teth39_0517 or Teth39_1184 | -
L-lysine carboxy-lyase (cadaverine-forming) | H(+) + L-lysinium(1+) ⇌ CO(2) + cadaverine | intracellular | 4.1.1.18 | Teth39_2151 | -

Genes: Teth39_0517, Teth39_1184, MetaCyc_GH4W_1218_MONOMER, Teth39_2151